A KEGG organism pathway
Organism: Brucella ceti TE10759-12 (Prokaryotes > Bacteria > Alphaproteobacteria > Brucella)
Projected from a reference pathway through KEGG orthologs, so not all of it need apply to this organism.

Reaction sequence 1
1. L-Serine <=> O-Acetyl-L-serine. L-Serine + Acetyl-CoA <=> O-Acetyl-L-serine + CoA (R00586, EC 2.3.1.30). Catalysed by serine O-acetyltransferase: V910_100732.
2. O-Acetyl-L-serine + Hydrogen sulfide => L-Cysteine. O-Acetyl-L-serine + Hydrogen sulfide <=> L-Cysteine + Acetate (R00897, EC 2.5.1.47). Catalysed by cysteine synthase: V910_100937, V910_100938, cysK (V910_100095).

Reaction sequence 2 (genes listed for only part of it)
1. L-Aspartate => 4-Phospho-L-aspartate. ATP + L-Aspartate <=> ADP + 4-Phospho-L-aspartate (R00480, EC 2.7.2.4). Catalysed by aspartate kinase: V910_100180.
2. 4-Phospho-L-aspartate => L-Aspartate 4-semialdehyde. L-Aspartate 4-semialdehyde + Orthophosphate + NADP+ <=> 4-Phospho-L-aspartate + NADPH + H+ (R02291, EC 1.2.1.11). Catalysed by aspartate-semialdehyde dehydrogenase: V910_200406.
3. L-Aspartate 4-semialdehyde <=> L-Homoserine. L-Homoserine + NAD+ <=> L-Aspartate 4-semialdehyde + NADH + H+ (R01773, EC 1.1.1.3). Catalysed by homoserine dehydrogenase: V910_100721. Alternatively: L-Homoserine + NADP+ <=> L-Aspartate 4-semialdehyde + NADPH + H+ (R01775, EC 1.1.1.3). Catalysed by homoserine dehydrogenase: V910_100721.
4. L-Homoserine <=> O-Succinyl-L-homoserine. Succinyl-CoA + L-Homoserine <=> CoA + O-Succinyl-L-homoserine (R01777, EC 2.3.1.46). Catalysed by homoserine O-succinyltransferase/O-acetyltransferase: metA (V910_200757).
5. O-Succinyl-L-homoserine => L-Cystathionine. Reaction R03260. No gene is listed for this step.
6. From the product of step 3: L-Homoserine => O-Phospho-L-homoserine. Reaction R01771. No gene is listed for this step.
7. O-Phospho-L-homoserine => L-Cystathionine. Reaction R13363. No gene is listed for this step.
8. L-Cystathionine => L-Homocysteine. L-Cystathionine + H2O <=> L-Homocysteine + Ammonia + Pyruvate (R01286, EC 4.4.1.13). Catalysed by cysteine-S-conjugate beta-lyase: metC (V910_101232).
9. L-Homocysteine => L-Methionine. 5-Methyltetrahydrofolate + L-Homocysteine <=> Tetrahydrofolate + L-Methionine (R00946, EC 2.1.1.13). Catalysed by 5-methyltetrahydrofolate--homocysteine methyltransferase: metH (V910_101785).

Reaction sequence 3 (genes listed for only part of it)
1. L-Methionine => S-Adenosyl-L-methionine. Orthophosphate + Diphosphate + S-Adenosyl-L-methionine <=> ATP + L-Methionine + H2O (R00177, EC 2.5.1.6). Catalysed by S-adenosylmethionine synthetase: V910_101989.
2. S-Adenosyl-L-methionine => S-Adenosyl-L-homocysteine. Reaction R04858. No gene is listed for this step.
3. S-Adenosyl-L-homocysteine => L-Homocysteine. S-Adenosyl-L-homocysteine + H2O <=> Adenosine + L-Homocysteine (R00192, EC 3.13.2.1). Catalysed by adenosylhomocysteinase: V910_102046.
4. L-Serine + L-Homocysteine => L-Cystathionine. Reaction R01290. No gene is listed for this step.

Further reactions
* 5'-Methylthioadenosine => 5-Methylthio-D-ribose. 5'-Methylthioadenosine + H2O <=> Adenine + 5-Methylthio-D-ribose (R01401, EC 3.2.2.9). Catalysed by adenosylhomocysteine nucleosidase: V910_200862.
* 5'-Methylthioadenosine => S-Methyl-5-thio-D-ribose 1-phosphate. 5'-Methylthioadenosine + Orthophosphate <=> Adenine + S-Methyl-5-thio-D-ribose 1-phosphate (R01402, EC 2.4.2.28). Catalysed by purine-nucleoside/S-methyl-5'-thioadenosine phosphorylase / adenosine deaminase: yfiH (V910_100481).
* S-Adenosyl-L-homocysteine => S-Ribosyl-L-homocysteine. S-Adenosyl-L-homocysteine + H2O <=> S-Ribosyl-L-homocysteine + Adenine (R00194, EC 3.2.2.9). Catalysed by adenosylhomocysteine nucleosidase: V910_200862.
* L-Methionine => Methanethiol. L-Methionine + H2O <=> Methanethiol + Ammonia + 2-Oxobutanoate (R00654, EC 4.4.1.11). Catalysed by methionine-gamma-lyase: V910_100097.
* Methanethiol => L-Methionine. O-Acetyl-L-homoserine + Methanethiol <=> L-Methionine + Acetate (R00651, EC 2.5.1.49). Catalysed by O-acetylhomoserine (thiol)-lyase: V910_101184.
* L-Homoserine => O-Acetyl-L-homoserine. Acetyl-CoA + L-Homoserine <=> CoA + O-Acetyl-L-homoserine (R01776, EC 2.3.1.31). Catalysed by homoserine O-succinyltransferase/O-acetyltransferase: metA.
* O-Acetyl-L-homoserine => L-Homocysteine. O-Acetyl-L-homoserine + Hydrogen sulfide <=> L-Homocysteine + Acetate (R01287, EC 2.5.1.49). Catalysed by O-acetylhomoserine (thiol)-lyase: V910_101184.
* O-Acetyl-L-homoserine => L-Homocysteine. O-Acetyl-L-homoserine + Thiosulfate + Thioredoxin + H+ <=> L-Homocysteine + Sulfite + Thioredoxin disulfide + Acetate (R02026). Catalysed by O-acetylhomoserine (thiol)-lyase: V910_101184.
* 2-Oxobutanoate <=> (S)-2-Aminobutanoate. (S)-2-Aminobutanoate + 2-Oxoglutarate <=> 2-Oxobutanoate + L-Glutamate (R10991, EC 2.6.1.42). Catalysed by branched-chain amino acid aminotransferase: V910_200598.
* (S)-2-Aminobutanoate => gamma-L-Glutamyl-L-2-aminobutyrate. ATP + L-Glutamate + (S)-2-Aminobutanoate <=> ADP + Orthophosphate + gamma-L-Glutamyl-L-2-aminobutyrate (R10993, EC 6.3.2.2). Catalysed by glutamate---cysteine ligase: V910_200522.
* gamma-L-Glutamyl-L-2-aminobutyrate => Ophthalmate. ATP + gamma-L-Glutamyl-L-2-aminobutyrate + Glycine <=> ADP + Orthophosphate + Ophthalmate (R10994, EC 6.3.2.3). Catalysed by glutathione synthase: V910_102013.
* O-Succinyl-L-homoserine => L-Homocysteine. O-Succinyl-L-homoserine + Hydrogen sulfide <=> L-Homocysteine + Succinate (R01288, EC 2.5.1.-). Catalysed by O-succinylhomoserine sulfhydrylase: V910_101638.
* L-Cysteine <=> Pyruvate. L-Cysteine + H2O <=> Hydrogen sulfide + Pyruvate + Ammonia (R00782, EC 4.4.1.13). Catalysed by cysteine-S-conjugate beta-lyase: metC.
* 3-Sulfino-L-alanine => 3-Sulfinylpyruvate. 3-Sulfino-L-alanine + 2-Oxoglutarate <=> 3-Sulfinylpyruvate + L-Glutamate (R02619, EC 2.6.1.1). Catalysed by aspartate aminotransferase: V910_100509.
* Mercaptopyruvate => Pyruvate. Mercaptopyruvate + Thioredoxin <=> Hydrogen sulfide + Pyruvate + Thioredoxin disulfide (R03105, EC 2.8.1.2). Catalysed by thiosulfate/3-mercaptopyruvate sulfurtransferase: V910_100935.
* L-Cysteine <=> Mercaptopyruvate. L-Cysteine + 2-Oxoglutarate <=> Mercaptopyruvate + Glutamate (R00896, EC 2.6.1.1). Catalysed by aspartate aminotransferase: V910_100509.
* L-Cysteate <=> 3-Sulfopyruvate. L-Cysteate + 2-Oxoglutarate <=> 3-Sulfopyruvate + L-Glutamate (R02433, EC 2.6.1.1). Catalysed by aspartate aminotransferase: V910_100509.
* L-Cystine => Thiocysteine. L-Cystine + H2O <=> Pyruvate + Ammonia + Thiocysteine (R02408, EC 4.4.1.13). Catalysed by cysteine-S-conjugate beta-lyase: metC.
* L-Serine => Dehydroalanine. L-Serine <=> Dehydroalanine + H2O (R00590, EC 4.3.1.17). Catalysed by L-serine dehydratase: V910_100814.
* O-Phospho-L-serine <=> 3-Phosphonooxypyruvate. O-Phospho-L-serine + 2-Oxoglutarate <=> 3-Phosphonooxypyruvate + L-Glutamate (R04173, EC 2.6.1.52). Catalysed by phosphoserine aminotransferase: V910_100339.
* 3-Phosphonooxypyruvate <=> 3-Phospho-D-glycerate. 3-Phospho-D-glycerate + NAD+ <=> 3-Phosphonooxypyruvate + NADH + H+ (R01513, EC 1.1.1.95). Catalysed by D-3-phosphoglycerate dehydrogenase / 2-oxoglutarate reductase: V910_200787, V910_100340.
* O-Phospho-L-serine => L-Cysteine. O-Phospho-L-serine + Hydrogen sulfide <=> L-Cysteine + Orthophosphate (R07274, EC 2.5.1.47). Catalysed by cysteine synthase: V910_100937, V910_100938, cysK.
* (2R)-3-Sulfolactate <=> 3-Sulfopyruvate. (2R)-3-Sulfolactate + NAD+ <=> 3-Sulfopyruvate + NADH + H+ (R07136, EC 1.1.1.37). Catalysed by malate dehydrogenase: V910_100128.

Compounds on the reference map, across all species
S-Adenosyl-L-methionine; S-Adenosyl-L-homocysteine; Pyruvate; L-Alanine; L-Aspartate; Glutathione; Sulfate; L-Serine; L-Methionine; Sulfite; L-Cysteine; 2-Oxobutanoate; L-Homocysteine; 5'-Methylthioadenosine; 3-Phospho-D-glycerate; L-Homoserine; Hydrogen sulfide; Methanethiol; L-Aspartate 4-semialdehyde; L-Cystine; L-Cysteate; 3-Sulfino-L-alanine; D-Cysteine; Mercaptopyruvate; O-Acetyl-L-serine; O-Phospho-L-serine; O-Acetyl-L-homoserine; O-Succinyl-L-homoserine; S-Adenosylmethioninamine; 4-Methylthio-2-oxobutanoic acid; 1-Aminocyclopropane-1-carboxylate; L-Homocystine; Thiocysteine; Dehydroalanine; L-Cystathionine; (S)-2-Aminobutanoate; L-Methionine S-oxide; 4-Phospho-L-aspartate; 5-Methylthio-D-ribose; N-Formylmethionine; 3-Phosphonooxypyruvate; S-Inosyl-L-homocysteine; S-Ribosyl-L-homocysteine; S-Methyl-5-thio-D-ribose 1-phosphate; S-Methyl-5-thio-D-ribulose 1-phosphate; Nicotianamine; Aminoacyl-L-methionine; S-Glutathionyl-L-cysteine; 3-Sulfinylpyruvate; 3-Sulfopyruvate; 3-Mercaptolactate; S-Sulfo-L-cysteine; Ethylene; 3-(Methylthio)propanoate; Sulfur dioxide; 1-Deoxy-D-xylulose 5-phosphate; HSO3-; (S)-3-Sulfolactate; (2R)-3-Sulfolactate; 1,2-Dihydroxy-5-(methylthio)pent-1-en-3-one; 2,3-Diketo-5-methylthiopentyl-1-phosphate; 2-Hydroxy-3-keto-5-methylthiopentenyl-1-phosphate; N-Acyl-L-homoserine lactone; 5'-S-Methyl-5'-thioinosine; gamma-L-Glutamyl-L-2-aminobutyrate; Ophthalmate; S-Methyl-1-thio-D-xylulose 5-phosphate

This pathway is Cysteine and methionine metabolism - Brucella ceti TE10759-12.
KEGG pathway bcet00270
Class: Metabolism > Amino acid metabolism

Cysteine and methionine are sulfur-containing amino acids. Cysteine is synthesized from serine through different pathways in different organism groups. In bacteria and plants, cysteine is converted from serine (via acetylserine) by transfer of hydrogen sulfide. In animals, methionine-derived homocysteine is used as sulfur source and its condensation product with serine (cystathionine) is converted to cysteine. Cysteine is metabolized to pyruvate in multiple routes. Methionine is an essential amino acid, which animals cannot synthesize. In bacteria and plants, methionine is synthesized from aspartate. S-Adenosylmethionine (SAM), synthesized from methionine and ATP, is a methyl group donor in many important transfer reactions including DNA methylation for regulation of gene expression. SAM may also be used to regenerate methionine in the methionine salvage pathway.

Modules complete in this genome
* Cysteine biosynthesis, serine => cysteine (M00021)

Related pathways
* Glycolysis / Gluconeogenesis; Alanine, aspartate and glutamate metabolism; Glycine, serine and threonine metabolism; Valine, leucine and isoleucine biosynthesis; Taurine and hypotaurine metabolism; Glutathione metabolism; Pyruvate metabolism; Propanoate metabolism; Pantothenate and CoA biosynthesis; Terpenoid backbone biosynthesis; Sulfur metabolism
